Lactobacillus reuteri strain 114q (Tjmoutinho/Lactobacillus): Ubiquinone and other terpenoid-quinone biosynthesis
Organism: Limosilactobacillus reuteri
13 reactions and 9 genes.
The model file names no subsystems; reactions are grouped by the subsystem or pathway that their identifiers have in BiGG, VMH, KEGG or MetaCyc, so a group may be only a fragment of its pathway.

1. L-Tyrosine:2-oxoglutarate aminotransferase (rxn00527_c), EC 2.6.1.1, 2.6.1.5, 2.6.1.57
   2-Oxoglutarate + L-Tyrosine ⇌ L-Glutamate + p-hydroxyphenylpyruvate  (cytosol)
   Genes: 1598_._327_._peg_._1638

2. Chorismate hydroxymutase (rxn01258_c), EC 5.4.4.2, 5.4.99.6
   Chorismate ⇌ Isochorismate  (cytosol)
   Genes: 1598_._327_._peg_._1494 or 1598_._327_._peg_._1494 or 1598_._327_._peg_._1494

3. 2-succinyl-5-enolpyruvyl-6-hydroxy-3-cyclohexene-1-carboxylate synthase (rxn11702_c), EC 2.2.1.9
   2-Oxoglutarate + H+ + Isochorismate → CO2 + 2-Succinyl-5-enolpyruvyl-6-hydroxy-3-cyclohexene-1-carboxylate  (cytosol)
   Genes: 1598_._327_._peg_._1493

4. 2-succinyl-6-hydroxy-2,4-cyclohexadiene-1-carboxylate synthase (rxn11703_c), EC 4.2.99.20
   2-Succinyl-5-enolpyruvyl-6-hydroxy-3-cyclohexene-1-carboxylate → Pyruvate + SHCHC  (cytosol)
   Genes: 1598_._327_._peg_._1492

5. (1R,6R)-6-hydroxy-2-succinylcyclohexa-2,4-diene-1-carboxylate hydrolyase (2-succinylbenzoate-forming) (rxn02832_c), EC 4.2.1.113
   SHCHC → H2O + Succinylbenzoate  (cytosol)
   Genes: 1598_._327_._peg_._1292 or 1598_._327_._peg_._1488 or 1598_._327_._peg_._1909

6. O-Succinylbenzoate:CoA ligase (AMP-forming) (rxn02831_c), EC 6.2.1.26
   ATP + CoA + Succinylbenzoate → PPi + AMP + H+ + Succinylbenzoyl-CoA  (cytosol)
   Genes: 1598_._327_._peg_._2101

7. 4-(2-carboxyphenyl)-4-oxobutanoyl-CoA dehydratase (cyclizing) (rxn05024_c), EC 4.1.3.36
   H+ + Succinylbenzoyl-CoA → H2O + 1,4-Dihydroxy-2-naphthoyl-CoA  (cytosol)
   Genes: 1598_._327_._peg_._2100

8. S-adenosyl-L-methionine:3-(all-trans-octaprenyl)benzene-1,2-diol 2-O-methyltransferase (rxn03395_c), EC 2.1.1.222
   S-Adenosyl-L-methionine + 2-Octaprenyl-6-hydroxyphenol → S-Adenosyl-homocysteine + H+ + 2-Octaprenyl-6-methoxyphenol  (cytosol)

9. all-trans-octaprenyl-diphosphate:4-hydroxybenzoate 3-octaprenyltransferase (rxn03893_c), EC 2.5.1.-, 2.5.1.39
   4-Hydroxybenzoate + Farnesylfarnesylgeraniol → PPi + H+ + 3-Octaprenyl-4-hydroxybenzoate  (cytosol)

10. 3-octaprenyl-4-hydroxybenzoate carboxy-lyase (rxn03393_c), EC 4.1.1.-
   H+ + 3-Octaprenyl-4-hydroxybenzoate → CO2 + 2-Octaprenylphenol  (cytosol)

11. rxn03397_c, EC 2.1.1.201
   S-Adenosyl-L-methionine + 2-Octaprenyl-6-methoxy-1,4-benzoquinone → S-Adenosyl-homocysteine + H+ + 2-Octaprenyl-3-methyl-6-methoxy-1,4-benzoquinone  (cytosol)

12. 2-Octaprenyl-3-methyl-6-methoxy-1,4-benzoquinone ,NADPH2:oxygen oxidoreductase (rxn04139_c), EC 1.14.13.-
   NADPH + O2 + H+ + 2-Octaprenyl-3-methyl-6-methoxy-1,4-benzoquinone → H2O + NADP + 2-Octaprenyl-3-methyl-5-hydroxy-6-methoxy-1,4-benzoquinone  (cytosol)

13. 3-demethylubiquinone-9 3-o-methyltransferase (rxn11946_c), EC 2.1.1.64
   S-Adenosyl-L-methionine + 2-Octaprenyl-3-methyl-5-hydroxy-6-methoxy-1,4-benzoquinone → S-Adenosyl-homocysteine + H+ + Ubiquinone-8  (cytosol)